A KEGG organism pathway
Organism: Rhodococcus sp. P1Y (Prokaryotes > Bacteria > Actinomycetota > Rhodococcus)
Projected from a reference pathway through KEGG orthologs, so not all of it need apply to this organism.

Reactions
* OPC8-CoA => trans-2-Enoyl-OPC8-CoA. OPC8-CoA + FAD <=> trans-2-Enoyl-OPC8-CoA + FADH2 (R07888, EC 1.3.3.6). Catalysed by acyl-CoA oxidase: D8W71_25160.
* 3-Oxo-OPC8-CoA => OPC6-CoA. OPC6-CoA + Acetyl-CoA <=> CoA + 3-Oxo-OPC8-CoA (R07891, EC 2.3.1.16). Catalysed by acetyl-CoA acyltransferase: D8W71_04685, D8W71_08005, D8W71_16105, D8W71_26710, D8W71_26840.
* OPC6-CoA => trans-2-Enoyl-OPC6-CoA. OPC6-CoA + FAD <=> trans-2-Enoyl-OPC6-CoA + FADH2 (R07892, EC 1.3.3.6). Catalysed by acyl-CoA oxidase: D8W71_25160.
* 3-Oxo-OPC6-CoA => OPC4-CoA. OPC4-CoA + Acetyl-CoA <=> CoA + 3-Oxo-OPC6-CoA (R07895, EC 2.3.1.16). Catalysed by acetyl-CoA acyltransferase: D8W71_04685, D8W71_08005, D8W71_16105, D8W71_26710, D8W71_26840.
* OPC4-CoA => trans-2-Enoyl-OPC4-CoA. OPC4-CoA + FAD <=> trans-2-Enoyl-OPC4-CoA + FADH2 (R07896, EC 1.3.3.6). Catalysed by acyl-CoA oxidase: D8W71_25160.
* 3-Oxo-OPC4-CoA => (+)-7-Isojasmonic acid CoA. (+)-7-Isojasmonic acid CoA + Acetyl-CoA <=> CoA + 3-Oxo-OPC4-CoA (R07899, EC 2.3.1.16). Catalysed by acetyl-CoA acyltransferase: D8W71_04685, D8W71_08005, D8W71_16105, D8W71_26710, D8W71_26840.

The pathway described above: alpha-Linolenic acid metabolism - Rhodococcus sp. P1Y
KEGG pathway rhop00592
Class: Metabolism > Lipid metabolism
